One subsystem of AGORA 1.03 Propionibacterium granulosum DSM 20700, a genome-scale metabolic model of Propionibacterium granulosum DSM 20700: 4 reactions and 4 genes.

reaction | equation | compartment | EC | gene rule | PMID
2-dehydro-3-deoxy-6-phosphogalactonate aldolase | 2-Dehydro-3-deoxy-D-galactonate 6-phosphate <-> Glyceraldehyde 3-phosphate + pyruvate | cytosol | 4.1.2.21, 4.1.2.55 | g.207782.CDS.23 | -
Galactokinase | ATP + D-Galactose -> ADP + (2R,3R,4S,5R,6R)-3,4,5-trihydroxy-6-(hydroxymethyl)oxan-2-yl phosphate + H+ | cytosol | - | g.207782.CDS.852 | -
UTP-Glucose-1-Phosphate Uridylyltransferase | D-Glucose 1-phosphate + H+ + UTP <-> Diphosphate + UDPglucose | cytosol | - | g.207782.CDS.1835 | -
UDPglucose 4-Epimerase | UDPglucose <-> UDP-D-galactose(2-) | cytosol | 5.1.3.2 | g.207782.CDS.525 | -

Genes: g.207782.CDS.23, g.207782.CDS.852, g.207782.CDS.1835, g.207782.CDS.525

Subsystem: Galactose metabolism